# Cardiolipin Biosynthesis CL(i-13:0/a-15:0/a-13:0/i-22:0) (SMP0055620, PW056537)

Organism: Homo sapiens
Category: Disease

## Summary
Cardiolipin (CL) is an important component of the inner mitochondrial membrane where it constitutes about 20% of the total lipid composition. It is essential for the optimal function of numerous enzymes that are involved in mitochondrial energy metabolism. (Wikipedia) Cardiolipin biosynthesis occurs mainly in the mitochondria, but there also exists an alternative synthesis route for CDP-diacylglycerol that takes place in the endoplasmic reticulum. This second route may supplement this pathway. All membrane-localized enzymes are coloured dark green in the image. First, dihydroxyacetone phosphate (or glycerone phosphate) from glycolysis is used by the cytosolic enzyme glycerol-3-phosphate dehydrogenase [NAD(+)] to synthesize sn-glycerol 3-phosphate. Second, the mitochondrial outer membrane enzyme glycerol-3-phosphate acyltransferase esterifies an acyl-group to the sn-1 position of sn-glycerol 3-phosphate to form 1-acyl-sn-glycerol 3-phosphate (lysophosphatidic acid or LPA). Third, the enzyme 1-acyl-sn-glycerol-3-phosphate acyltransferase converts LPA into phosphatidic acid (PA or 1,2-diacyl-sn-glycerol 3-phosphate) by esterifying an acyl-group to the sn-2 position of the glycerol backbone. PA is then transferred to the inner mitochondrial membrane to continue cardiolipin synthesis. Fourth, magnesium-dependent phosphatidate cytidylyltransferase catalyzes the conversion of PA into CDP-diacylglycerol. Fifth, CDP-diacylglycerol--glycerol-3-phosphate 3-phosphatidyltransferase synthesizes phosphatidylglycerophosphate (PGP). Sixth, phosphatidylglycerophosphatase and protein-tyrosine phosphatase dephosphorylates PGP to form phosphatidylglycerol (PG). Last, cardiolipin synthase catalyzes the synthesis of cardiolipin by transferring a phosphatidyl group from a second CDP-diacylglycerol to PG. It requires a divalent metal cation cofactor. Newly synthesized cardiolipins undergo remodeling, a process carried out by the enzyme tafazzin. A mutated tafazzin gene disrupts this post-synthetic remodeling and causes Barth syndrome (BTHS), an X-linked human disease (PMID: 16973164). BTHS patients seem to lack acyl specificity and consequently, many potential cardiolipin species can exist (PMID: 16226238).

## Proteins
Phosphatidate cytidylyltransferase 2 (CDS2, O95674); Cardiolipin synthase (CRLS1, Q9UJA2); CDP-diacylglycerol--glycerol-3-phosphate 3-phosphatidyltransferase, mitochondrial (PGS1, Q32NB8); Glycerol-3-phosphate acyltransferase 1, mitochondrial (GPAM, Q9HCL2); Glycerol-3-phosphate dehydrogenase [NAD(+)], cytoplasmic (GPD1, P21695); Phosphatidylglycerophosphatase and protein-tyrosine phosphatase 1 (PTPMT1, Q8WUK0); 1-acyl-sn-glycerol-3-phosphate acyltransferase epsilon (AGPAT5, Q9NUQ2)

## Metabolites
Anteisopentadecanoyl-CoA; CDP-DG(a-13:0/i-22:0); CDP-DG(i-13:0/a-15:0); CL(i-13:0/a-15:0/a-13:0/i-22:0); Coenzyme A; Cytidine monophosphate; Cytidine triphosphate; Dihydroxyacetone phosphate; Glycerol 3-phosphate; Hydrogen Ion; Isotridecanoyl-CoA; LPA(i-13:0/0:0); NAD; NADH; PA(i-13:0/a-15:0); PG(i-13:0/a-15:0); PGP(i-13:0/a-15:0); Phosphate; Pyrophosphate; Water

## Steps
1. NADH + Dihydroxyacetone phosphate + Hydrogen Ion => NAD + Glycerol 3-phosphate; enzyme: Glycerol-3-phosphate dehydrogenase [NAD(+)], cytoplasmic (GPD1)
2. Isotridecanoyl-CoA + Glycerol 3-phosphate => Coenzyme A + LPA(i-13:0/0:0); enzyme: Glycerol-3-phosphate acyltransferase 1, mitochondrial (GPAM)
3. LPA(i-13:0/0:0) + Anteisopentadecanoyl-CoA => Coenzyme A + PA(i-13:0/a-15:0); enzyme: 1-acyl-sn-glycerol-3-phosphate acyltransferase epsilon (AGPAT5)
4. Cytidine triphosphate + PA(i-13:0/a-15:0) => CDP-DG(i-13:0/a-15:0) + Pyrophosphate; enzyme: Phosphatidate cytidylyltransferase 2 (CDS2); EC 2.7.7.41
5. CDP-DG(i-13:0/a-15:0) + Glycerol 3-phosphate => PGP(i-13:0/a-15:0) + Cytidine monophosphate; enzyme: CDP-diacylglycerol--glycerol-3-phosphate 3-phosphatidyltransferase, mitochondrial (PGS1); EC 2.7.8.5
6. PGP(i-13:0/a-15:0) + Water => PG(i-13:0/a-15:0) + Phosphate; enzyme: Phosphatidylglycerophosphatase and protein-tyrosine phosphatase 1 (PTPMT1)
7. CDP-DG(a-13:0/i-22:0) + PG(i-13:0/a-15:0) => Cytidine monophosphate + CL(i-13:0/a-15:0/a-13:0/i-22:0); enzyme: Cardiolipin synthase (CRLS1)

## Linked pathways
Glycolysis via Dihydroxyacetone phosphate

## References
PMID 16678169, PMID 21173190, PMID 22409430, PMID 18238778, PMID 16460752, PMID 24549054, PMID 7772607, PMID 14702039, PMID 17974005